Amino sugar and nucleotide sugar metabolism in Pseudomonas putida KT2440
Subsystem of KBase model GCF_000007565.2, a genome-scale metabolic model of Pseudomonas putida KT2440. It holds 9 reactions and 10 genes.
The model file names no subsystems; reactions are grouped by the subsystem or pathway that their identifiers have in BiGG, VMH, KEGG or MetaCyc, so a group may be only a fragment of its pathway.

1. UDP-N-acetylmuramate:NADP+ oxidoreductase, EC 1.1.1.158, 1.3.1.98
   NADP + UDP-MurNAc ⇌ NADPH + H+ + UDP-N-acetylglucosamine enolpyruvate  (cytosol)
   Genes: PP_1904
   KEGG R03192

2. Phosphoenolpyruvate:UDP-N-acetyl-D-glucosamine 1-carboxyvinyl-transferase, EC 2.5.1.7
   UDP-N-acetylglucosamine + Phosphoenolpyruvate ⇌ Phosphate + UDP-N-acetylglucosamine enolpyruvate  (cytosol)
   Genes: PP_0964
   KEGG R00660

3. Acetyl-CoA:D-glucosamine-1-phosphate N-acetyltransferase, EC 2.3.1.157
   Acetyl-CoA + D-Glucosamine1-phosphate → CoA + H+ + N-Acetyl-D-glucosamine1-phosphate  (cytosol)
   Genes: PP_5411
   KEGG R05332

4. UTP:N-acetyl-alpha-D-glucosamine-1-phosphate uridylyltransferase, EC 2.7.7.23
   UTP + N-Acetyl-D-glucosamine1-phosphate ⇌ PPi + UDP-N-acetylglucosamine  (cytosol)
   Genes: PP_5411
   KEGG R00416

5. UDP-N-acetyl-D-glucosamine 2-epimerase, EC 3.2.1.183, 5.1.3.14
   H2O + UDP-N-acetylglucosamine → UDP + N-Acetyl-D-mannosamine  (cytosol)
   Genes: PP_1811
   KEGG R00414

6. N-acetyl-D-glucosamine 2-epimerase, EC 2.7.1.59, 5.1.3.8
   N-Acetyl-D-glucosamine ⇌ N-Acetyl-D-mannosamine  (cytosol)
   Genes: PP_1014
   KEGG R01207

7. UDP-N-acetyl-D-glucosamine 4-epimerase, EC 5.1.3.2, 5.1.3.7
   UDP-N-acetylglucosamine ⇌ UDP-N-acetyl-D-galactosamine  (cytosol)
   Genes: PP_3206 and PP_0501 and PP_3129 and PP_1803
   KEGG R00418

8. UDP-N-acetyl-D-glucosamine 2-epimerase, EC 5.1.3.14
   UDP-N-acetylglucosamine ⇌ UDP-N-acetyl-D-mannosamine  (cytosol)
   Genes: PP_1811
   KEGG R00420

9. D-Glucosamine 1-phosphate 1,6-phosphomutase, EC 5.4.2.10
   D-Glucosamine1-phosphate ⇌ D-Glucosamine phosphate  (cytosol)
   Genes: PP_4716
   KEGG R02060